A KEGG organism pathway
Organism: Streptomyces sp. WP-1 (Prokaryotes > Bacteria > Actinomycetota > Streptomyces)
The steps and any description are KEGG's general ones. This genome's genes are matched to them by orthology.
Only part of this genome's gene assignments is listed here.

## Genes
* QHG49_00840: glycoside hydrolase family 38 C-terminal domain-containing protein [K01191; EC 3.2.1.24]

This pathway is Other glycan degradation - Streptomyces sp. WP-1.
KEGG pathway strw00511
Class: Metabolism > Glycan biosynthesis and metabolism
